De Novo Triacylglycerol Biosynthesis TG(22:0/14:0/10:0) (SMP0026605, PW027480)

Organism: Homo sapiens
Category: Metabolite Pathway / Metabolic

Summary
A triglyceride (TG, triacylglycerol, TAG, or triacylglyceride) is an ester derived from glycerol and three fatty acids. Triglycerides are the main constituents of body fat in humans and other animals, as well as vegetable fat. They are also present in the blood to enable the bidirectional transference of adipose fat and blood glucose from the liver, and are a major component of human skin oils. (Wikipedia) De novo biosynthesis of triglycerides is also known as the phosphatidic acid pathway, and it is mainly associated with the liver and adipose tissue. All membrane-localized enzymes are coloured dark green in the image. First, dihydroxyacetone phosphate (or glycerone phosphate) from glycolysis is used by the cytosolic enzyme glycerol-3-phosphate dehydrogenase [NAD(+)] to synthesize sn-glycerol 3-phosphate. Second, the mitochondrial outer membrane enzyme glycerol-3-phosphate acyltransferase esterifies an acyl-group to the sn-1 position of sn-glycerol 3-phosphate to form 1-acyl-sn-glycerol 3-phosphate (lysophosphatidic acid or LPA). The next three steps are localized to the endoplasmic reticulum membrane. The enzyme 1-acyl-sn-glycerol-3-phosphate acyltransferase converts LPA into phosphatidic acid (1,2-diacyl-sn-glycerol 3-phosphate) by esterifying an acyl-group to the sn-2 position of the glycerol backbone. Next, magnesium-dependent phosphatidate phosphatase catalyzes the conversion of phosphatidic acid into diacylglycerol. Last, the enzyme diacylglycerol O-acyltransferase synthesizes triacylglycerol from diacylglycerol and a fatty acyl-CoA.

Reactions
1. NADH + Dihydroxyacetone phosphate + Hydrogen Ion => NAD + Glycerol 3-phosphate; catalyst: Glycerol-3-phosphate dehydrogenase [NAD(+)], cytoplasmic (GPD1)
2. Docosanoyl-CoA + Glycerol 3-phosphate => Coenzyme A + LPA(22:0/0:0); catalyst: Glycerol-3-phosphate acyltransferase 1, mitochondrial (GPAM)
3. Tetradecanoyl-CoA + LPA(22:0/0:0) => Coenzyme A + PA(22:0/14:0); catalyst: 1-acyl-sn-glycerol-3-phosphate acyltransferase alpha (AGPAT1)
4. Water + PA(22:0/14:0) => DG(22:0/14:0/0:0) + Phosphate; catalyst: Phosphatidate phosphatase LPIN1 (LPIN1)
5. DG(22:0/14:0/0:0) + Decanoyl-CoA => Coenzyme A + TG(22:0/14:0/10:0); catalyst: Diacylglycerol O-acyltransferase 1 (DGAT1)

Linked pathways
Glycolysis via Dihydroxyacetone phosphate

Proteins
Glycerol-3-phosphate acyltransferase 1, mitochondrial (GPAM, Q9HCL2); Glycerol-3-phosphate dehydrogenase [NAD(+)], cytoplasmic (GPD1, P21695); 1-acyl-sn-glycerol-3-phosphate acyltransferase alpha (AGPAT1, Q99943); Diacylglycerol O-acyltransferase 1 (DGAT1, O75907); Phosphatidate phosphatase LPIN1 (LPIN1, Q14693)

Metabolites
Coenzyme A; DG(22:0/14:0/0:0); Decanoyl-CoA; Dihydroxyacetone phosphate; Docosanoyl-CoA; Glycerol 3-phosphate; Hydrogen Ion; LPA(22:0/0:0); NAD; NADH; PA(22:0/14:0); Phosphate; TG(22:0/14:0/10:0); Tetradecanoyl-CoA; Water

References
PMID 18238778, PMID 21873652, PMID 16214399, PMID 8944226, PMID 24549054, PMID 7772607, PMID 14702039, PMID 17974005